Mismatch repair - Actinobacillus pleuropneumoniae JL03 (serotype 3)
KEGG pathway apj03430
Organism: Actinobacillus pleuropneumoniae JL03 (serotype 3) (Prokaryotes > Bacteria > other Gammaproteobacteria > Actinobacillus)
Genes are placed on KEGG's reference pathway by orthology. The organism may not use every step.
Class: Genetic Information Processing > Replication and repair

DNA mismatch repair (MMR) is a highly conserved biological pathway that plays a key role in maintaining genomic stability. MMR corrects DNA mismatches generated during DNA replication, thereby preventing mutations from becoming permanent in dividing cells. MMR also suppresses homologous recombination and was recently shown to play a role in DNA damage signaling. Defects in MMR are associated with genome-wide instability, predisposition to certain types of cancer including HNPCC, resistance to certain chemotherapeutic agents, and abnormalities in meiosis and sterility in mammalian systems. The Escherichia coli MMR pathway has been extensively studied and is well characterized. In E. coli, the mismatch-activated MutS-MutL-ATP complex licenses MutH to incise the nearest unmethylated GATC sequence. UvrD and an exonuclease generate a gap. This gap is filled by pol III and DNA ligase. The GATC sites are then methylated by Dam. Several human MMR proteins have been identified based on their homology to E. coli MMR proteins. These include human homologs of MutS and MutL. Although E. coli MutS and MutL proteins are homodimers, human MutS and MutL homologs are heterodimers. The role of hemimethylated dGATC sites as a signal for strand discrimination is not conserved from E. coli to human. Human MMR is presumed to be nick-directed in vivo, and is thought to discriminate daughter and template strands using a strand-specific nick.

Genes:
- mutS (APJL_1635): DNA mismatch repair protein [K03555]
- mutL (APJL_2005): DNA mismatch repair protein [K03572]
- mutH (APJL_1128): DNA mismatch repair protein [K03573]
- uvrD (APJL_1340): DNA helicase II [K03657; EC 5.6.2.4]
- sbcB (APJL_0668): exonuclease I [K01141; EC 3.1.11.1]
- APJL_0812: exonuclease VII small subunit [K03602; EC 3.1.11.6]
- recJ (APJL_0486): single-stranded-DNA-specific exonuclease [K07462; EC 3.1.-.-]
- ssb (APJL_0787): single stranded DNA binding protein [K03111]
- dnaE (APJL_1120): DNA polymerase III alpha subunit [K02337; EC 2.7.7.7]
- dnaN (APJL_0002): DNA polymerase III beta chain [K02338; EC 2.7.7.7]
- dnaX (APJL_0273): DNA polymerase III subunits gamma and tau [K02343; EC 2.7.7.7]
- holA (APJL_0886): DNA polymerase III delta subunit [K02340; EC 2.7.7.7]
- holB (APJL_1852): DNA polymerase III delta' subunit [K02341; EC 2.7.7.7]
- dnaQ (APJL_1294): DNA polymerase III epsilon chain [K02342; EC 2.7.7.7]
- holC (APJL_1531): DNA polymerase III chi subunit [K02339; EC 2.7.7.7]
- holD (APJL_2056): DNA polymerase III psi subunit protein [K02344; EC 2.7.7.7]
- ligA (APJL_1315): DNA ligase [K01972; EC 6.5.1.2]
- dam (APJL_0193): DNA adenine methylase [K06223; EC 2.1.1.72]
